Pathway: Biosynthesis of nucleotide sugars - Bacillus aquiflavi
KEGG pathway baqu01250
Organism: Bacillus aquiflavi (Prokaryotes > Bacteria > Bacilli > Bacillus)
Derived from the reference map by orthology, which does not show that the pathway is active here.
Only part of this genome's gene assignments is listed here.
Class: Pathway map

[UDP-ManNAcA biosynthesis, UDP-GlcNAc => UDP-ManNAcA (module M01014, complete in this genome)]
Step 1: UDP-N-acetyl-alpha-D-glucosamine <=> UDP-N-acetyl-D-mannosamine (R00420, EC 5.1.3.14). Catalysed by UDP-N-acetylglucosamine 2-epimerase (non-hydrolysing): wecB (K6959_15190).
Step 2: UDP-N-acetyl-D-mannosamine => UDP-N-acetyl-D-mannosaminouronate. UDP-N-acetyl-D-mannosamine + 2 NAD+ + H2O <=> UDP-N-acetyl-D-mannosaminouronate + 2 NADH + 2 H+ (R03317, EC 1.1.1.336). Catalysed by UDP-N-acetyl-D-mannosaminuronic acid dehydrogenase: K6959_04245.

[UDP-MurNAc biosynthesis, Fru-6P => UDP-MurNAc (module M00995, partly present)]
Step 1: D-Fructose 6-phosphate => D-Glucosamine 6-phosphate. Reaction R00768.
Step 2: D-Glucosamine 6-phosphate => alpha-D-Glucosamine 1-phosphate. alpha-D-Glucosamine 1-phosphate <=> D-Glucosamine 6-phosphate (R02060, EC 5.4.2.10). Catalysed by phosphoglucosamine mutase: glmM (K6959_17840).
Step 3: alpha-D-Glucosamine 1-phosphate => N-Acetyl-alpha-D-glucosamine 1-phosphate. Acetyl-CoA + alpha-D-Glucosamine 1-phosphate <=> CoA + N-Acetyl-alpha-D-glucosamine 1-phosphate (R05332, EC 2.3.1.157). Catalysed by bifunctional UDP-N-acetylglucosamine pyrophosphorylase / glucosamine-1-phosphate N-acetyltransferase: glmU (K6959_17020).
Step 4: N-Acetyl-alpha-D-glucosamine 1-phosphate => UDP-N-acetyl-alpha-D-glucosamine. UTP + N-Acetyl-alpha-D-glucosamine 1-phosphate <=> Diphosphate + UDP-N-acetyl-alpha-D-glucosamine (R00416, EC 2.7.7.23). Catalysed by bifunctional UDP-N-acetylglucosamine pyrophosphorylase / glucosamine-1-phosphate N-acetyltransferase: glmU.
Step 5: UDP-N-acetyl-alpha-D-glucosamine => UDP-N-acetyl-3-(1-carboxyvinyl)-D-glucosamine. Phosphoenolpyruvate + UDP-N-acetyl-alpha-D-glucosamine <=> UDP-N-acetyl-3-(1-carboxyvinyl)-D-glucosamine + Orthophosphate (R00660, EC 2.5.1.7). Catalysed by UDP-N-acetylglucosamine 1-carboxyvinyltransferase: murA (K6959_15065), K6959_15285.
Step 6: UDP-N-acetyl-3-(1-carboxyvinyl)-D-glucosamine => UDP-N-acetylmuramate. Reaction R03191 or R03192.

[Further reactions]
UDP-N-acetyl-alpha-D-glucosamine => UDP-2-acetamido-4-dehydro-2,6-dideoxyglucose. UDP-N-acetyl-alpha-D-glucosamine <=> UDP-2-acetamido-4-dehydro-2,6-dideoxyglucose + H2O (R10266, EC 4.2.1.135). Catalysed by UDP-N-acetylglucosamine 4,6-dehydratase: K6959_14895.
UDP-N-acetyl-alpha-D-glucosamine => UDP-N-acetyl-2-amino-2-deoxy-D-glucuronate. UDP-N-acetyl-alpha-D-glucosamine + 2 NAD+ + H2O <=> UDP-N-acetyl-2-amino-2-deoxy-D-glucuronate + 2 NADH + 2 H+ (R00421, EC 1.1.1.136). Catalysed by UDP-N-acetyl-D-glucosamine dehydrogenase: K6959_14855.
UDP-N-acetyl-2-amino-2-deoxy-D-glucuronate => UDP-2-acetamido-2-deoxy-alpha-D-ribo-hex-3-uluronate. UDP-N-acetyl-2-amino-2-deoxy-D-glucuronate + NAD+ <=> UDP-2-acetamido-2-deoxy-alpha-D-ribo-hex-3-uluronate + NADH + H+ (R10140, EC 1.1.1.335). Catalysed by UDP-N-acetyl-2-amino-2-deoxyglucuronate dehydrogenase: K6959_14890.

[Modules complete in this genome]
UDP-ManNAcA biosynthesis, UDP-GlcNAc => UDP-ManNAcA (M01014)
